palmitate biosynthesis II (type II fatty acid synthase) in Stanieria cyanosphaera
Subsystem of Stanieria-Cyanosphaera (paromita98/RECONSTRUCTION-OF-GENOME-SCALE-METABOLIC-MODEL), a genome-scale metabolic model of Stanieria cyanosphaera. It holds 96 reactions and 9 genes.

- ATP + CoA + Butyrate => PPi + H+ + AMP + Butyryl-CoA in the cytosol. Butanoate:CoA ligase (AMP-forming) (EC 6.2.1.3), no gene assigned.
- ATP + CoA + Palmitate => PPi + H+ + AMP + Palmitoyl-CoA in the cytosol. Palmitate:CoA ligase (AMP-forming) (EC 6.2.1.3), no gene assigned.
- ATP + CoA + fa1 => PPi + AMP + fa1coa in the cytosol. FACOAL140(ISO) (EC 6.2.1.3), no gene assigned.
- ATP + CoA + fa4 => PPi + AMP + fa4coa in the cytosol. FACOAL150(anteiso) (EC 6.2.1.3), no gene assigned.
- ATP + CoA + fa3 => PPi + AMP + fa3coa in the cytosol. FACOAL150(ISO) (EC 6.2.1.3), no gene assigned.
- ATP + CoA + fa6 => PPi + AMP + fa6coa in the cytosol. FACOAL160(ISO) (EC 6.2.1.3), no gene assigned.
- ATP + CoA + fa12 => PPi + AMP + fa12coa in the cytosol. FACOAL170(anteiso) (EC 6.2.1.3), no gene assigned.
- ATP + CoA + fa11 => PPi + AMP + fa11coa in the cytosol. FACOAL170(ISO) (EC 6.2.1.3), no gene assigned.
- H+ + NADH + (2E)-Dodecenoyl-[acp] => NAD + Dodecanoyl-ACP in the cytosol. Dodecanoyl-[acyl-carrier protein]:malonyl-CoA C-acyltransferase(decarboxylating, oxoacyl- and enoyl-reducing) (EC 2.3.1.86), encoded by NC_019748_1_245773_247245 or NC_019748_1_2806645_2807409.
- H+ + Dodecanoyl-ACP + Malonyl-acyl-carrierprotein- => CO2 + 3-oxotetradecanoyl-acp + ACP in the cytosol. dodecanoyl-[acyl-carrier-protein]:malonyl-[acyl-carrier-protein] C-acyltransferase (decarboxylating) (EC 2.3.1.179, 2.3.1.41), encoded by NC_019748_1_1023802_1025031 or NC_019748_1_1466437_1467402 or NC_019748_1_245773_247245.
- NADP + HMA <=> H+ + NADPH + 3-oxotetradecanoyl-acp in the cytosol. (3R)-3-Hydroxytetradecanoyl-[acyl-carrier-protein]:NADP+ oxidoreductase (EC 2.3.1.86), encoded by NC_019748_1_245773_247245 or NC_019748_1_2458423_2459154.
- H2O + Dodecanoyl-ACP => H+ + ACP + ddca in the cytosol. Dodecanoyl-[acyl-carrier-protein] hydrolase (EC 3.1.2.21), encoded by NC_019748_1_3321211_3323508 or NC_019748_1_4736581_4734368 or NC_019765_1_283490_285493 or NC_019765_1_302594_305059.
- ATP + CoA + ddca => PPi + H+ + AMP + Lauroyl-CoA in the cytosol. acyl-coenzyme A ligase (EC 6.2.1.3), no gene assigned.
- (R)-3-Hydroxybutanoyl-[acyl-carrier protein] => H2O + But-2-enoyl-[acyl-carrier protein] in the cytosol. (3R)-3-Hydroxybutanoyl-[acyl-carrier-protein] hydro-lyase (EC 4.2.1.59, 4.2.1.58, 4.2.1.60, 4.2.1.61), no gene assigned.
- H+ + NADH + But-2-enoyl-[acyl-carrier protein] => NAD + Butyryl-ACP in the cytosol. Butyryl-[acyl-carrier protein]:malonyl-CoA C-acyltransferase(decarboxylating, oxoacyl- and enoyl-reducing) (EC 2.3.1.86), encoded by NC_019748_1_245773_247245 or NC_019748_1_2806645_2807409.
- H+ + Butyryl-ACP + Malonyl-acyl-carrierprotein- => CO2 + 3-Oxohexanoyl-[acp] + ACP in the cytosol. butyryl-[acyl-carrier protein]:malonyl-[acyl-carrier-protein] C-acyltransferase (decarboxylating) (EC 2.3.1.179, 2.3.1.41), encoded by NC_019748_1_1023802_1025031 or NC_019748_1_1466437_1467402 or NC_019748_1_245773_247245.
- NADP + D-3-Hydroxyhexanoyl-[acp] <=> H+ + NADPH + 3-Oxohexanoyl-[acp] in the cytosol. (3R)-3-Hydroxyhexanoyl-[acyl-carrier-protein]:NADP+ oxidoreductase (EC 2.3.1.86), encoded by NC_019748_1_245773_247245 or NC_019748_1_2458423_2459154.
- (R)-3-Hydroxyacyl-[acyl-carrier protein] <=> H2O + But-2-enoyl-[acyl-carrier protein] in the cytosol. 3-hydroxyacyl-[acyl-carrier-protein] dehydratase (n-C4:0) (EC 4.2.1.59, 4.2.1.58, 4.2.1.60, 4.2.1.61), no gene assigned.
- D-3-Hydroxyhexanoyl-[acp] <=> H2O + (2E)-Hexenoyl-[acp] in the cytosol. (3R)-3-Hydroxybutanoyl-[acyl-carrier-protein] hydro-lyase (EC 2.3.1.86), encoded by NC_019748_1_245773_247245.
- H+ + NADH + (2E)-Hexenoyl-[acp] => NAD + Hexanoyl-ACP in the cytosol. Hexanoyl-[acyl-carrier protein]:malonyl-CoA C-acyltransferase(decarboxylating, oxoacyl- and enoyl-reducing) (EC 2.3.1.86), encoded by NC_019748_1_245773_247245 or NC_019748_1_2806645_2807409.
- H+ + Hexanoyl-ACP + Malonyl-acyl-carrierprotein- => CO2 + 3-oxooctanoyl-acp + ACP in the cytosol. hexanoyl-[acyl-carrier protein]:malonyl-[acyl-carrier-protein] C-acyltransferase (decarboxylating) (EC 2.3.1.179, 2.3.1.41), encoded by NC_019748_1_1023802_1025031 or NC_019748_1_1466437_1467402 or NC_019748_1_245773_247245.
- NADP + (R)-3-Hydroxyoctanoyl-[acyl-carrier protein] <=> H+ + NADPH + 3-oxooctanoyl-acp in the cytosol. (3R)-3-Hydroxyoctanoyl-[acyl-carrier-protein]:NADP+ oxidoreductase (EC 2.3.1.86), encoded by NC_019748_1_245773_247245 or NC_019748_1_2458423_2459154.
- R-3-hydroxypalmitoyl-acyl-carrierprotein- <=> H2O + (2E)-Hexadecenoyl-[acp] in the cytosol. (3R)-3-Hydroxypalmitoyl-[acyl-carrier-protein] hydro-lyase (EC 2.3.1.86), encoded by NC_019748_1_245773_247245.
- H+ + NADH + (2E)-Hexadecenoyl-[acp] => NAD + hexadecanoyl-acp in the cytosol. Hexadecanoyl-[acyl-carrier protein]:malonyl-CoA C-acyltransferase(decarboxylating, oxoacyl- and enoyl-reducing) (EC 2.3.1.86), encoded by NC_019748_1_245773_247245 or NC_019748_1_2806645_2807409.
- H+ + NADH + (2E)-Hexadecenoyl-[acp] => NAD + Palmitoyl-ACP in the cytosol. trans hexadecenoyl-[acp] reductase (EC 1.3.1.9), encoded by NC_019748_1_2806645_2807409.
- H+ + Malonyl-acyl-carrierprotein- + Palmitoyl-ACP => CO2 + ACP + 3-Oxooctadecanoyl-[acyl-carrier protein] in the cytosol. 3-oxoacyl-[acyl-carrier-protein] synthase (n-C18:0) (EC 2.3.1.179, 2.3.1.41), encoded by NC_019748_1_1023802_1025031.
- H+ + NADPH + 3-Oxooctadecanoyl-[acyl-carrier protein] <=> NADP + R-3-Hydroxyoctadecanoyl-acyl-carrierprotein- in the cytosol. 3-oxoacyl-[acyl-carrier-protein] reductase (n-C18:0) (EC 1.1.1.100), encoded by NC_019748_1_2458423_2459154.
- R-3-Hydroxyoctadecanoyl-acyl-carrierprotein- => H2O + trans-octadec-2-enoyl-[acyl-carrier protein] in the cytosol. 3-hydroxyacyl-[acyl-carrier-protein] dehydratase (n-C18:0) (EC 4.2.1.59, 4.2.1.58, 4.2.1.60, 4.2.1.61), no gene assigned.
- (R)-3-Hydroxyoctanoyl-[acyl-carrier protein] => H2O + (2E)-Octenoyl-[acp] in the cytosol. (3R)-3-Hydroxybutanoyl-[acyl-carrier-protein] hydro-lyase (EC 2.3.1.86), encoded by NC_019748_1_245773_247245.
- H+ + NADH + (2E)-Octenoyl-[acp] => NAD + Octanoyl-ACP in the cytosol. Octanoyl-[acyl-carrier protein]:malonyl-CoA C-acyltransferase(decarboxylating, oxoacyl- and enoyl-reducing) (EC 2.3.1.86), encoded by NC_019748_1_245773_247245 or NC_019748_1_2806645_2807409.
- H+ + Octanoyl-ACP + Malonyl-acyl-carrierprotein- => CO2 + 3-oxodecanoyl-acp + ACP in the cytosol. Octanoyl-[acyl-carrier protein]:malonyl-[acyl-carrier-protein] C-acyltransferase (decarboxylating) (EC 2.3.1.179, 2.3.1.41), encoded by NC_019748_1_1023802_1025031 or NC_019748_1_1466437_1467402 or NC_019748_1_245773_247245.
- H+ + NADPH + 3-oxodecanoyl-acp => NADP + (R)-3-Hydroxydecanoyl-[acyl-carrier protein] in the cytosol. (3R)-3-Hydroxydecanoyl-[acyl-carrier-protein]:NADP+ oxidoreductase (EC 2.3.1.86), encoded by NC_019748_1_245773_247245 or NC_019748_1_2458423_2459154.
- (R)-3-Hydroxydecanoyl-[acyl-carrier protein] <=> H2O + (2E)-Decenoyl-[acp] in the cytosol. (3R)-3-Hydroxybutanoyl-[acyl-carrier-protein] hydro-lyase (EC 2.3.1.86), encoded by NC_019748_1_245773_247245.
- H+ + NADH + (2E)-Decenoyl-[acp] => NAD + Decanoyl-ACP in the cytosol. Decanoyl-[acyl-carrier protein]:malonyl-CoA C-acyltransferase(decarboxylating, oxoacyl- and enoyl-reducing) (EC 2.3.1.86), encoded by NC_019748_1_245773_247245 or NC_019748_1_2806645_2807409.
- H+ + Decanoyl-ACP + Malonyl-acyl-carrierprotein- => CO2 + 3-oxododecanoyl-acp + ACP in the cytosol. Decanoyl-[acyl-carrier protein]:malonyl-[acyl-carrier-protein] C-acyltransferase (decarboxylating) (EC 2.3.1.179, 2.3.1.41), encoded by NC_019748_1_1023802_1025031 or NC_019748_1_1466437_1467402 or NC_019748_1_245773_247245.
- NADP + D-3-Hydroxydodecanoyl-[acp] <=> H+ + NADPH + 3-oxododecanoyl-acp in the cytosol. (3R)-3-Hydroxydodecanoyl-[acyl-carrier-protein]:NADP+ oxidoreductase (EC 2.3.1.86), encoded by NC_019748_1_245773_247245 or NC_019748_1_2458423_2459154.
- H2O + Decanoyl-ACP => H+ + ACP + Decanoate in the cytosol. fatty-acyl-ACP hydrolase (EC 3.1.2.14), no gene assigned.
- ATP + CoA + Decanoate => PPi + H+ + AMP + Decanoyl-CoA in the cytosol. fatty-acid--CoA ligase (decanoate), peroxisomal (EC 6.2.1.3), no gene assigned.
- H2O + Octanoyl-ACP => H+ + ACP + octanoate in the cytosol. fatty-acyl-ACP hydrolase (EC 3.1.2.14), no gene assigned.
- ATP + CoA + octanoate => PPi + H+ + AMP + Octanoyl-CoA in the cytosol. octanoyl-CoA ligase (EC 6.2.1.3), no gene assigned.
- HMA <=> H2O + (2E)-Tetradecenoyl-[acp] in the cytosol. (3R)-3-Hydroxypalmitoyl-[acyl-carrier-protein] hydro-lyase (EC 2.3.1.86), encoded by NC_019748_1_245773_247245.
- H+ + NADH + (2E)-Tetradecenoyl-[acp] => NAD + Myristoyl-ACP in the cytosol. Tetradecanoyl-[acyl-carrier protein]:malonyl-CoA C-acyltransferase(decarboxylating, oxoacyl- and enoyl-reducing) (EC 2.3.1.86), encoded by NC_019748_1_245773_247245 or NC_019748_1_2806645_2807409.
- H+ + Myristoyl-ACP + Malonyl-acyl-carrierprotein- => CO2 + 3-oxohexadecanoyl-acp + ACP in the cytosol. Tetradecanoyl-[acyl-carrier protein]:malonyl-[acyl-carrier-protein] C-acyltransferase (decarboxylating) (EC 2.3.1.179, 2.3.1.41), encoded by NC_019748_1_1023802_1025031 or NC_019748_1_1466437_1467402 or NC_019748_1_245773_247245.
- NADP + R-3-hydroxypalmitoyl-acyl-carrierprotein- <=> H+ + NADPH + 3-oxohexadecanoyl-acp in the cytosol. (3R)-3-Hydroxypalmitoyl-[acyl-carrier-protein]:NADP+ oxidoreductase (EC 2.3.1.86), encoded by NC_019748_1_245773_247245 or NC_019748_1_2458423_2459154.
- H2O + Myristoyl-ACP => H+ + ACP + Myristic acid in the cytosol. fatty-acyl-ACP hydrolase (EC 3.1.2.14), no gene assigned.
- ATP + CoA + Myristic acid => PPi + H+ + AMP + Myristoyl-CoA in the cytosol. acyl-coenzyme A ligase (EC 6.2.1.3), no gene assigned.
- NADP + (R)-3-Hydroxybutanoyl-[acyl-carrier protein] <=> H+ + NADPH + Acetoacetyl-ACP in the cytosol. (3R)-3-Hydroxybutanoyl-[acyl-carrier protein]:NADP+ oxidoreductase (EC 2.3.1.86), encoded by NC_019748_1_245773_247245 or NC_019748_1_2458423_2459154.
- H+ + NADH + trans-2,3-Dehydroacyl-[acyl-carrier protein] => NAD + Acyl-[acyl-carrier protein] in the cytosol. acyl-[acyl-carrier-protein]:NAD+ oxidoreductase (EC 1.3.1.9), encoded by NC_019748_1_2806645_2807409.
- R-3-hydroxypalmitoyl-acyl-carrierprotein- <=> H2O + 2-Hexadecenoyl-[acyl-carrier protein] in the cytosol. (3R)-3-Hydroxypalmitoyl-[acyl-carrier protein] hydro-lyase (EC 4.2.1.59, 4.2.1.58, 4.2.1.60, 4.2.1.61), no gene assigned.
- H+ + NADH + (2E)-Octadecenoyl-[acp] => NAD + Stearoyl-[acyl-carrier protein] in the cytosol. rxn07579 (EC 1.3.1.9), encoded by NC_019748_1_2806645_2807409.
- H2O + Stearoyl-[acyl-carrier protein] => H+ + ACP + ocdca in the cytosol. RXN-9548 (EC 3.1.2.14), no gene assigned.
- ATP + CoA + ocdca => PPi + H+ + AMP + strcoa in the cytosol. acyl-coenzyme A ligase (EC 6.2.1.3), no gene assigned.
- H+ + Malonyl-acyl-carrierprotein- + cis-dec-3-enoyl-[acyl-carrier protein] => CO2 + ACP + 3-oxo-cis-dodec-5-enoyl-[acyl-carrier protein] in the cytosol. 3-oxoacyl-[acyl-carrier-protein] synthase (n-C12:1) (EC 2.3.1.179, 2.3.1.41), encoded by NC_019748_1_1023802_1025031.
- H+ + NADPH + 3-oxo-cis-dodec-5-enoyl-[acyl-carrier protein] <=> NADP + (R)-3-hydroxy-cis-dodec-5-enoyl-[acyl-carrier protein] in the cytosol. 3-oxoacyl-[acyl-carrier-protein] reductase (n-C12:1) (EC 1.1.1.100), encoded by NC_019748_1_2458423_2459154.
- (R)-3-hydroxy-cis-dodec-5-enoyl-[acyl-carrier protein] => H2O + trans-3-cis-5-dodecenoyl-[acyl-carrier protein] in the cytosol. 3-hydroxyacyl-[acyl-carrier-protein] dehydratase (n-C12:1) (EC 4.2.1.59, 4.2.1.58, 4.2.1.60, 4.2.1.61), no gene assigned.
- H+ + NADH + trans-3-cis-5-dodecenoyl-[acyl-carrier protein] <=> NAD + cis-dodec-5-enoyl-[acyl-carrier protein] in the cytosol. enoyl-[acyl-carrier-protein] reductase (NADH) (n-C12:1) (EC 1.3.1.9), encoded by NC_019748_1_2806645_2807409.
- H+ + Malonyl-acyl-carrierprotein- + cis-dodec-5-enoyl-[acyl-carrier protein] => CO2 + ACP + 3-oxo-cis-myristol-7-eoyl-[acyl-carrier protein] in the cytosol. 3-oxoacyl-[acyl-carrier-protein] synthase (n-C14:1) (EC 2.3.1.179, 2.3.1.41), encoded by NC_019748_1_1023802_1025031.
- H+ + NADPH + 3-oxo-cis-myristol-7-eoyl-[acyl-carrier protein] <=> NADP + (R)-3-hydroxy-cis-myristol-7-eoyl-[acyl-carrier protein] in the cytosol. 3-oxoacyl-[acyl-carrier-protein] reductase (n-C14:1) (EC 1.1.1.100), encoded by NC_019748_1_2458423_2459154.
- (R)-3-hydroxy-cis-myristol-7-eoyl-[acyl-carrier protein] => H2O + trans-3-cis-7-myristoleoyl-[acyl-carrier protein] in the cytosol. 3-hydroxyacyl-[acyl-carrier-protein] dehydratase (n-C14:1) (EC 4.2.1.59, 4.2.1.58, 4.2.1.60, 4.2.1.61), no gene assigned.
- H+ + NADH + trans-3-cis-7-myristoleoyl-[acyl-carrier protein] <=> NAD + Tetradecenoyl-ACP in the cytosol. enoyl-[acyl-carrier-protein] reductase (NADH) (n-C14:1) (EC 1.3.1.9), encoded by NC_019748_1_2806645_2807409.
- H+ + Malonyl-acyl-carrierprotein- + Tetradecenoyl-ACP => CO2 + ACP + 3-oxo-cis-palm-9-eoyl-[acyl-carrier protein] in the cytosol. 3-oxoacyl-[acyl-carrier-protein] synthase (n-C16:1) (EC 2.3.1.179, 2.3.1.41), encoded by NC_019748_1_1023802_1025031.
- H+ + NADPH + 3-oxo-cis-palm-9-eoyl-[acyl-carrier protein] <=> NADP + (R)-3-hydroxy-cis-palm-9-eoyl-[acyl-carrier protein] in the cytosol. 3-oxoacyl-[acyl-carrier-protein] reductase (n-C16:1) (EC 1.1.1.100), encoded by NC_019748_1_2458423_2459154.
- (R)-3-hydroxy-cis-palm-9-eoyl-[acyl-carrier protein] => H2O + trans-3-cis-9-palmitoleoyl-[acyl-carrier protein] in the cytosol. 3-hydroxyacyl-[acyl-carrier-protein] dehydratase (n-C16:1) (EC 4.2.1.59, 4.2.1.58, 4.2.1.60, 4.2.1.61), no gene assigned.
- H+ + NADH + trans-3-cis-9-palmitoleoyl-[acyl-carrier protein] <=> NAD + Hexadecenoyl-ACP in the cytosol. enoyl-[acyl-carrier-protein] reductase (NADH) (n-C16:1) (EC 1.3.1.9), encoded by NC_019748_1_2806645_2807409.
- H+ + Malonyl-acyl-carrierprotein- + Hexadecenoyl-ACP => CO2 + ACP + 3-oxo-cis-vacc-11-enoyl-[acyl-carrier protein] in the cytosol. 3-oxoacyl-[acyl-carrier-protein] synthase (n-C18:1) (EC 2.3.1.179, 2.3.1.41), encoded by NC_019748_1_1023802_1025031.
- H+ + NADPH + 3-oxo-cis-vacc-11-enoyl-[acyl-carrier protein] <=> NADP + (R)-3-hydroxy-cis-vacc-11-enoyl-[acyl-carrier protein] in the cytosol. 3-oxoacyl-[acyl-carrier-protein] reductase (n-C18:1) (EC 1.1.1.100), encoded by NC_019748_1_2458423_2459154.
- (R)-3-hydroxy-cis-vacc-11-enoyl-[acyl-carrier protein] => H2O + trans-3-cis-11-vacceoyl-[acyl-carrier protein] in the cytosol. 3-hydroxyacyl-[acyl-carrier-protein] dehydratase (n-C18:1) (EC 4.2.1.59, 4.2.1.58, 4.2.1.60, 4.2.1.61), no gene assigned.
- H+ + NADH + trans-3-cis-11-vacceoyl-[acyl-carrier protein] <=> NAD + Octadecenoyl-ACP in the cytosol. enoyl-[acyl-carrier-protein] reductase (NADH) (n-C18:1) (EC 1.3.1.9), encoded by NC_019748_1_2806645_2807409.
- ATP [cytosol] + CoA [cytosol] + H+ [extracellular space] + Decanoate [extracellular space] => PPi [cytosol] + 2 H+ [cytosol] + AMP [cytosol] + Decanoyl-CoA [cytosol]. fatty-acid-CoA ligase (decanoate transport via vectoral Co-A coupling) (EC 6.2.1.3), no gene assigned.
- ATP [cytosol] + CoA [cytosol] + H+ [extracellular space] + ddca [extracellular space] => PPi [cytosol] + 2 H+ [cytosol] + AMP [cytosol] + Lauroyl-CoA [cytosol]. fatty-acid-CoA ligase (dodecanoate transport via vectoral Co-A coupling) (EC 6.2.1.3), no gene assigned.
- ATP [cytosol] + CoA [cytosol] + H+ [extracellular space] + Myristic acid [extracellular space] => PPi [cytosol] + 2 H+ [cytosol] + AMP [cytosol] + Myristoyl-CoA [cytosol]. fatty-acid-CoA ligase (tetradecanoate transport via vectoral Co-A coupling) (EC 6.2.1.3), no gene assigned.
- ATP [cytosol] + CoA [cytosol] + H+ [extracellular space] + tetradecenoate [extracellular space] => PPi [cytosol] + H+ [cytosol] + AMP [cytosol] + Tetradecenoyl-CoA [cytosol]. fatty-acid-CoA ligase (tetradecenoate transport via vectoral Co-A coupling) (EC 6.2.1.3), no gene assigned.
- ATP [cytosol] + CoA [cytosol] + H+ [extracellular space] + Palmitate [extracellular space] => PPi [cytosol] + 2 H+ [cytosol] + AMP [cytosol] + Palmitoyl-CoA [cytosol]. fatty-acid-CoA ligase (hexadecanoate transport via vectoral Co-A coupling) (EC 6.2.1.3), no gene assigned.
- ATP [cytosol] + CoA [cytosol] + H+ [extracellular space] + hexadecenoate [extracellular space] => PPi [cytosol] + H+ [cytosol] + AMP [cytosol] + Hexadecenoyl-CoA [cytosol]. fatty-acid-CoA ligase (hexadecenoate transport via vectoral Co-A coupling) (EC 6.2.1.3), no gene assigned.
- ATP [cytosol] + CoA [cytosol] + H+ [extracellular space] + ocdca [extracellular space] => PPi [cytosol] + 2 H+ [cytosol] + AMP [cytosol] + strcoa [cytosol]. fatty-acid-CoA ligase (octadecanoate transport via vectoral Co-A coupling) (EC 6.2.1.3), no gene assigned.
- ATP [cytosol] + CoA [cytosol] + H+ [extracellular space] + octadecenoate [extracellular space] => PPi [cytosol] + H+ [cytosol] + AMP [cytosol] + Octadecenoyl-CoA [cytosol]. fatty-acid-CoA ligase (octadecenoate transport via vectoral Co-A coupling) (EC 6.2.1.3), no gene assigned.
- ATP [cytosol] + CoA [cytosol] + H+ [extracellular space] + Hexanoate [extracellular space] => PPi [cytosol] + 2 H+ [cytosol] + AMP [cytosol] + Hexanoyl-CoA [cytosol]. fatty-acid-CoA ligase (hexanoate transport via vectoral Co-A coupling) (EC 6.2.1.3), no gene assigned.
- ATP [cytosol] + CoA [cytosol] + H+ [extracellular space] + octanoate [extracellular space] => PPi [cytosol] + 2 H+ [cytosol] + AMP [cytosol] + Octanoyl-CoA [cytosol]. fatty-acid-CoA ligase (octanoate transport via vectoral Co-A coupling) (EC 6.2.1.3), no gene assigned.
- ATP + CoA + octadecynoate => PPi + AMP + Octadecynoyl-CoA in the cytosol. fatty-acid--CoA ligase (octadecynoate) (EC 6.2.1.3), no gene assigned.
- H2O + Octadecanoyl-ACP => H+ + ACP + ocdca in the cytosol. fatty-acyl-ACP hydrolase (EC 3.1.2.14), no gene assigned.
- ATP + CoA + Fatty acid (Iso-C16:1) <=> PPi + H+ + AMP + Iso-C16:1 CoA in the cytosol. fatty-acid--CoA ligase (Iso-C16:1) (EC 6.2.1.3), no gene assigned.
- ATP + CoA + Fatty acid (Anteiso-C17:1) <=> PPi + H+ + AMP + Anteiso-C17:1 CoA in the cytosol. fatty-acid--CoA ligase (anteiso-C17:1) (EC 6.2.1.3), no gene assigned.
- ATP + CoA + Fatty acid (Iso-C17:1) <=> PPi + H+ + AMP + Iso-C17:1 CoA in the cytosol. fatty-acid--CoA ligase (Iso-C17:1) (EC 6.2.1.3), no gene assigned.
- ATP + CoA + fa1 => PPi + AMP + Iso-C14:0 CoA in the cytosol. fatty-acid--CoA ligase (Iso-C14:0) (EC 6.2.1.3), no gene assigned.
- ATP + CoA + fa4 => PPi + AMP + Anteiso-C15:0 CoA in the cytosol. fatty-acid--CoA ligase (anteiso-C15:0) (EC 6.2.1.3), no gene assigned.
- ATP + CoA + fa3 => PPi + AMP + Iso-C15:0 CoA in the cytosol. fatty-acid--CoA ligase (Iso-C15:0) (EC 6.2.1.3), no gene assigned.
- ATP + CoA + fa6 => PPi + AMP + Iso-C16:0 CoA in the cytosol. fatty-acid--CoA ligase (Iso-C16:0) (EC 6.2.1.3), no gene assigned.
- ATP + CoA + fa11 => PPi + AMP + Iso-C17:0 CoA in the cytosol. fatty-acid--CoA ligase (Iso-C17:0) (EC 6.2.1.3), no gene assigned.
- ATP + CoA + Oleate => PPi + H+ + AMP + cis-octadec-9-enoyl-coa in the cytosol. acyl coa transferase (c18:1(c9)) (EC 6.2.1.3), no gene assigned.
- 12 H+ + 8 NADPH + 4 Malonyl-acyl-carrierprotein- + Iso-C6:0 ACP => 4 H2O + 4 CO2 + 8 NADP + 4 ACP + Iso-C14:0 ACP in the cytosol. b-ketoacyl synthetase (Iso-C14:0) (EC 2.3.1.179, 2.3.1.41), encoded by NC_019748_1_1023802_1025031.
- 12 H+ + 8 NADPH + 4 Malonyl-acyl-carrierprotein- + Iso-C7:0 ACP => 4 H2O + 4 CO2 + 8 NADP + 4 ACP + iso-C15:0 ACP in the cytosol. b-ketoacyl synthetase (Iso-C15:0) (EC 2.3.1.179, 2.3.1.41), encoded by NC_019748_1_1023802_1025031.
- 15 H+ + 10 NADPH + 5 Malonyl-acyl-carrierprotein- + Fatty Acid (n-C5:0 ACP) => 5 H2O + 5 CO2 + 10 NADP + 5 ACP + pentadecanoyl-ACP (n-C15:0ACP) in the cytosol. b-ketoacyl synthetase (C15:0) (EC 2.3.1.179, 2.3.1.41), encoded by NC_019748_1_1023802_1025031.
- 15 H+ + 10 NADPH + 5 Malonyl-acyl-carrierprotein- + Iso-C6:0 ACP => 5 H2O + 5 CO2 + 10 NADP + 5 ACP + Iso-C16:0 ACP in the cytosol. b-ketoacyl synthetase (Iso-C16:0) (EC 2.3.1.179, 2.3.1.41), encoded by NC_019748_1_1023802_1025031.
- 18 H+ + 12 NADPH + 6 Malonyl-acyl-carrierprotein- + Fatty Acid (n-C5:0 ACP) => 6 H2O + 6 CO2 + 12 NADP + 6 ACP + heptadecanoyl-ACP (n-C17:0ACP) in the cytosol. b-ketoacyl synthetase (C17:0) (EC 2.3.1.179, 2.3.1.41), encoded by NC_019748_1_1023802_1025031.
- H+ + Malonyl-acyl-carrierprotein- => CO2 + Acetyl-ACP in the cytosol. MALONYL-ACPDECARBOX-RXN (EC 2.3.1.179, 2.3.1.41), encoded by NC_019748_1_1023802_1025031.
- H+ + Malonyl-acyl-carrierprotein- + Acetyl-ACP => CO2 + Acetoacetyl-ACP + ACP in the cytosol. Acyl-[acyl-carrier-protein]:malonyl-[acyl-carrier-protein] C-acyltransferase (decarboxylating) (EC 2.3.1.179, 2.3.1.41), encoded by NC_019748_1_1023802_1025031 or NC_019748_1_1466437_1467402 or NC_019748_1_245773_247245.

Genes: NC_019748_1_245773_247245, NC_019748_1_2806645_2807409, NC_019748_1_2458423_2459154, NC_019748_1_1023802_1025031, NC_019748_1_1466437_1467402, NC_019748_1_3321211_3323508, NC_019748_1_4736581_4734368, NC_019765_1_283490_285493, NC_019765_1_302594_305059